Reactions with no subsystem in Mus musculus (part 5 of 6)
Subsystem of Mus musculus (SchroederLabWSU/ecMMU1868-TPS), a genome-scale metabolic model of Mus musculus. It holds 2035 reactions and 1849 genes.

1556. usage_prot_Q8K2J0
   prot_pool → prot_Q8K2J0  (cytoplasm)
   Genes: Plcd3

1557. usage_prot_Q8K2P7
   prot_pool → prot_Q8K2P7  (cytoplasm)
   Genes: Slc38a1

1558. usage_prot_Q8K358
   prot_pool → prot_Q8K358  (cytoplasm)
   Genes: Pigu

1559. usage_prot_Q8K395
   prot_pool → prot_Q8K395  (cytoplasm)
   Genes: Thnsl1

1560. usage_prot_Q8K3F7
   prot_pool → prot_Q8K3F7  (cytoplasm)
   Genes: Tdh

1561. usage_prot_Q8K3J7
   prot_pool → prot_Q8K3J7  (cytoplasm)
   Genes: Aacs

1562. usage_prot_Q8K3P0
   prot_pool → prot_Q8K3P0  (cytoplasm)
   Genes: Sdr9c7

1563. usage_prot_Q8K3R3
   prot_pool → prot_Q8K3R3  (cytoplasm)
   Genes: Plcd4

1564. usage_prot_Q8K440
   prot_pool → prot_Q8K440  (cytoplasm)
   Genes: Abca8b

1565. usage_prot_Q8K4D3
   prot_pool → prot_Q8K4D3  (cytoplasm)
   Genes: Slc36a1

1566. usage_prot_Q8K4D7
   prot_pool → prot_Q8K4D7  (cytoplasm)
   Genes: Plcz1

1567. usage_prot_Q8K4S1
   prot_pool → prot_Q8K4S1  (cytoplasm)
   Genes: Plce1

1568. usage_prot_Q8K4X7
   prot_pool → prot_Q8K4X7  (cytoplasm)
   Genes: Agpat4

1569. usage_prot_Q8K596
   prot_pool → prot_Q8K596  (cytoplasm)
   Genes: Slc8a2

1570. usage_prot_Q8QZR5
   prot_pool → prot_Q8QZR5  (cytoplasm)
   Genes: Gpt

1571. usage_prot_Q8R000
   prot_pool → prot_Q8R000  (cytoplasm)
   Genes: Slc51a

1572. usage_prot_Q8R070
   prot_pool → prot_Q8R070  (cytoplasm)
   Genes: Slc37a1

1573. usage_prot_Q8R071
   prot_pool → prot_Q8R071  (cytoplasm)
   Genes: Itpka

1574. usage_prot_Q8R084
   prot_pool → prot_Q8R084  (cytoplasm)
   Genes: Ugt2b1

1575. usage_prot_Q8R086
   prot_pool → prot_Q8R086  (cytoplasm)
   Genes: Suox

1576. usage_prot_Q8R0F7
   prot_pool → prot_Q8R0F7  (cytoplasm)
   Genes: Kynu

1577. usage_prot_Q8R0U8
   prot_pool → prot_Q8R0U8  (cytoplasm)
   Genes: Xylb

1578. usage_prot_Q8R0Z1
   prot_pool → prot_Q8R0Z1  (cytoplasm)
   Genes: Agmat

1579. usage_prot_Q8R0Z5
   prot_pool → prot_Q8R0Z5  (cytoplasm)
   Genes: Slc25a28

1580. usage_prot_Q8R123
   prot_pool → prot_Q8R123  (cytoplasm)
   Genes: Flad1

1581. usage_prot_Q8R139
   prot_pool → prot_Q8R139  (cytoplasm)
   Genes: Slc29a4

1582. usage_prot_Q8R1K7
   prot_pool → prot_Q8R1K7  (cytoplasm)
   Genes: Acsm2

1583. usage_prot_Q8R1Q7
   prot_pool → prot_Q8R1Q7  (cytoplasm)
   Genes: Arg2

1584. usage_prot_Q8R1Q9
   prot_pool → prot_Q8R1Q9  (cytoplasm)
   Genes: Rbks

1585. usage_prot_Q8R219
   prot_pool → prot_Q8R219  (cytoplasm)
   Genes: Cda

1586. usage_prot_Q8R2N1
   prot_pool → prot_Q8R2N1  (cytoplasm)
   Genes: Aqp3

1587. usage_prot_Q8R2Z3
   prot_pool → prot_Q8R2Z3  (cytoplasm)
   Genes: Slc26a7

1588. usage_prot_Q8R318
   prot_pool → prot_Q8R318  (cytoplasm)
   Genes: Akr1b10

1589. usage_prot_Q8R3B1
   prot_pool → prot_Q8R3B1  (cytoplasm)
   Genes: Plcd1

1590. usage_prot_Q8R3H3
   prot_pool → prot_Q8R3H3  (cytoplasm)
   Genes: Echdc2

1591. usage_prot_Q8R4G6
   prot_pool → prot_Q8R4G6  (cytoplasm)
   Genes: Mgat5

1592. usage_prot_Q8R4H7
   prot_pool → prot_Q8R4H7  (cytoplasm)
   Genes: Nags

1593. usage_prot_Q8R4N0
   prot_pool → prot_Q8R4N0  (cytoplasm)
   Genes: Clybl

1594. usage_prot_Q8R4V3
   prot_pool → prot_Q8R4V3  (cytoplasm)
   Genes: Acat3

1595. usage_prot_Q8R4X1
   prot_pool → prot_Q8R4X1  (cytoplasm)
   Genes: Acer1

1596. usage_prot_Q8R5C9
   prot_pool → prot_Q8R5C9  (cytoplasm)
   Genes: Acacb

1597. usage_prot_Q8VC60
   prot_pool → prot_Q8VC60  (cytoplasm)
   Genes: Glb1l

1598. usage_prot_Q8VC69
   prot_pool → prot_Q8VC69  (cytoplasm)
   Genes: Slc22a6

1599. usage_prot_Q8VCA0
   prot_pool → prot_Q8VCA0  (cytoplasm)
   Genes: Slc22a19

1600. usage_prot_Q8VCA4
   prot_pool → prot_Q8VCA4  (cytoplasm)
   Genes: Cyp4f15

1601. usage_prot_Q8VCB3
   prot_pool → prot_Q8VCB3  (cytoplasm)
   Genes: Gys2

1602. usage_prot_Q8VCC1
   prot_pool → prot_Q8VCC1  (cytoplasm)
   Genes: Hpgd

1603. usage_prot_Q8VCE6
   prot_pool → prot_Q8VCE6  (cytoplasm)
   Genes: Nt5m

1604. usage_prot_Q8VCF1
   prot_pool → prot_Q8VCF1  (cytoplasm)
   Genes: Cant1

1605. usage_prot_Q8VCH0
   prot_pool → prot_Q8VCH0  (cytoplasm)
   Genes: Acaa1b

1606. usage_prot_Q8VCH6
   prot_pool → prot_Q8VCH6  (cytoplasm)
   Genes: Dhcr24

1607. usage_prot_Q8VCH7
   prot_pool → prot_Q8VCH7  (cytoplasm)
   Genes: Rdh10

1608. usage_prot_Q8VCN3
   prot_pool → prot_Q8VCN3  (cytoplasm)
   Genes: Ugt2b37

1609. usage_prot_Q8VCN5
   prot_pool → prot_Q8VCN5  (cytoplasm)
   Genes: Cth

1610. usage_prot_Q8VCS3
   prot_pool → prot_Q8VCS3  (cytoplasm)
   Genes: Fam20b

1611. usage_prot_Q8VCT4
   prot_pool → prot_Q8VCT4  (cytoplasm)
   Genes: Ces1d

1612. usage_prot_Q8VCX1
   prot_pool → prot_Q8VCX1  (cytoplasm)
   Genes: Akr1d1

1613. usage_prot_Q8VCY5
   prot_pool → prot_Q8VCY5  (cytoplasm)
   Genes: Slc17a3

1614. usage_prot_Q8VCZ9
   prot_pool → prot_Q8VCZ9  (cytoplasm)
   Genes: Prodh2

1615. usage_prot_Q8VD53
   prot_pool → prot_Q8VD53  (cytoplasm)
   Genes: Acer2

1616. usage_prot_Q8VDB9
   prot_pool → prot_Q8VDB9  (cytoplasm)
   Genes: Slc6a20a

1617. usage_prot_Q8VDE6
   prot_pool → prot_Q8VDE6  (cytoplasm)
   Genes: Slc22a26

1618. usage_prot_Q8VDF0
   prot_pool → prot_Q8VDF0  (cytoplasm)
   Genes: B4galnt1

1619. usage_prot_Q8VDG5
   prot_pool → prot_Q8VDG5  (cytoplasm)
   Genes: Ppcs

1620. usage_prot_Q8VDT1
   prot_pool → prot_Q8VDT1  (cytoplasm)
   Genes: Slc5a9

1621. usage_prot_Q8VE11
   prot_pool → prot_Q8VE11  (cytoplasm)
   Genes: Mtmr6

1622. usage_prot_Q8VEK9
   prot_pool → prot_Q8VEK9  (cytoplasm)
   Genes: Slc15a2

1623. usage_prot_Q8VHL1
   prot_pool → prot_Q8VHL1  (cytoplasm)
   Genes: Setd7

1624. usage_prot_Q8VI38
   prot_pool → prot_Q8VI38  (cytoplasm)
   Genes: Gbgt1

1625. usage_prot_Q91UZ1
   prot_pool → prot_Q91UZ1  (cytoplasm)
   Genes: Plcb4

1626. usage_prot_Q91UZ5
   prot_pool → prot_Q91UZ5  (cytoplasm)
   Genes: Impa2

1627. usage_prot_Q91VA0
   prot_pool → prot_Q91VA0  (cytoplasm)
   Genes: Acsm1

1628. usage_prot_Q91VE0
   prot_pool → prot_Q91VE0  (cytoplasm)
   Genes: Slc27a4

1629. usage_prot_Q91VM9
   prot_pool → prot_Q91VM9  (cytoplasm)
   Genes: Ppa2

1630. usage_prot_Q91VR2
   prot_pool → prot_Q91VR2  (cytoplasm)
   Genes: Atp5f1c

1631. usage_prot_Q91W29
   prot_pool → prot_Q91W29  (cytoplasm)
   Genes: Cox4i2

1632. usage_prot_Q91W87
   prot_pool → prot_Q91W87  (cytoplasm)
   Genes: Cyp2d22

1633. usage_prot_Q91W97
   prot_pool → prot_Q91W97  (cytoplasm)
   Genes: Hkdc1

1634. usage_prot_Q91WB2
   prot_pool → prot_Q91WB2  (cytoplasm)
   Genes: Plpp7

1635. usage_prot_Q91WC9
   prot_pool → prot_Q91WC9  (cytoplasm)
   Genes: Daglb

1636. usage_prot_Q91WD8
   prot_pool → prot_Q91WD8  (cytoplasm)
   Genes: Slc24a1

1637. usage_prot_Q91WF7
   prot_pool → prot_Q91WF7  (cytoplasm)
   Genes: Fig4

1638. usage_prot_Q91WH2
   prot_pool → prot_Q91WH2  (cytoplasm)
   Genes: Ugt2b38

1639. usage_prot_Q91WK5
   prot_pool → prot_Q91WK5  (cytoplasm)
   Genes: Gcsh

1640. usage_prot_Q91WL8
   prot_pool → prot_Q91WL8  (cytoplasm)
   Genes: Wwox

1641. usage_prot_Q91WP8
   prot_pool → prot_Q91WP8  (cytoplasm)
   Genes: Ndufv3

1642. usage_prot_Q91WR5
   prot_pool → prot_Q91WR5  (cytoplasm)
   Genes: Akr1c21

1643. usage_prot_Q91WR8
   prot_pool → prot_Q91WR8  (cytoplasm)
   Genes: Gpx6

1644. usage_prot_Q91WS4
   prot_pool → prot_Q91WS4  (cytoplasm)
   Genes: Bhmt2

1645. usage_prot_Q91WW7
   prot_pool → prot_Q91WW7  (cytoplasm)
   Genes: Pnpla3

1646. usage_prot_Q91X34
   prot_pool → prot_Q91X34  (cytoplasm)
   Genes: Baat

1647. usage_prot_Q91X88
   prot_pool → prot_Q91X88  (cytoplasm)
   Genes: Pomgnt1

1648. usage_prot_Q91X91
   prot_pool → prot_Q91X91  (cytoplasm)
   Genes: Qprt

1649. usage_prot_Q91XA9
   prot_pool → prot_Q91XA9  (cytoplasm)
   Genes: Chia1

1650. usage_prot_Q91XD4
   prot_pool → prot_Q91XD4  (cytoplasm)
   Genes: Ftcd

1651. usage_prot_Q91XE0
   prot_pool → prot_Q91XE0  (cytoplasm)
   Genes: Glyat

1652. usage_prot_Q91XU3
   prot_pool → prot_Q91XU3  (cytoplasm)
   Genes: Pip4k2c

1653. usage_prot_Q91Y63
   prot_pool → prot_Q91Y63  (cytoplasm)
   Genes: Slc13a3

1654. usage_prot_Q91Z92
   prot_pool → prot_Q91Z92  (cytoplasm)
   Genes: B3galt6

1655. usage_prot_Q91ZE0
   prot_pool → prot_Q91ZE0  (cytoplasm)
   Genes: Tmlhe

1656. usage_prot_Q91ZQ1
   prot_pool → prot_Q91ZQ1  (cytoplasm)
   Genes: Pde6c

1657. usage_prot_Q920G8
   prot_pool → prot_Q920G8  (cytoplasm)
   Genes: Slc25a37

1658. usage_prot_Q920R6
   prot_pool → prot_Q920R6  (cytoplasm)
   Genes: Atp6v0a4

1659. usage_prot_Q920V1
   prot_pool → prot_Q920V1  (cytoplasm)
   Genes: B3galnt1

1660. usage_prot_Q921Q3
   prot_pool → prot_Q921Q3  (cytoplasm)
   Genes: Alg1

1661. usage_prot_Q921S5
   prot_pool → prot_Q921S5  (cytoplasm)
   Genes: Atp6v0d1

1662. usage_prot_Q923I7
   prot_pool → prot_Q923I7  (cytoplasm)
   Genes: Slc5a2

1663. usage_prot_Q924Y0
   prot_pool → prot_Q924Y0  (cytoplasm)
   Genes: Bbox1

1664. usage_prot_Q99J99
   prot_pool → prot_Q99J99  (cytoplasm)
   Genes: Mpst

1665. usage_prot_Q99JS7
   prot_pool → prot_Q99JS7  (cytoplasm)
   Genes: Pon3

1666. usage_prot_Q99JT9
   prot_pool → prot_Q99JT9  (cytoplasm)
   Genes: Adi1

1667. usage_prot_Q99JY8
   prot_pool → prot_Q99JY8  (cytoplasm)
   Genes: Plpp3

1668. usage_prot_Q99K89
   prot_pool → prot_Q99K89  (cytoplasm)
   Genes: Slco1a5

1669. usage_prot_Q99KF4
   prot_pool → prot_Q99KF4  (cytoplasm)
   Genes: Slc9a1

1670. usage_prot_Q99KF5
   prot_pool → prot_Q99KF5  (cytoplasm)
   Genes: Hprt1

1671. usage_prot_Q99KT3
   prot_pool → prot_Q99KT3  (cytoplasm)
   Genes: Slc19a2

1672. usage_prot_Q99KT8
   prot_pool → prot_Q99KT8  (cytoplasm)
   Genes: Uck2

1673. usage_prot_Q99LC3
   prot_pool → prot_Q99LC3  (cytoplasm)
   Genes: Ndufa10

1674. usage_prot_Q99LC5
   prot_pool → prot_Q99LC5  (cytoplasm)
   Genes: Etfa

1675. usage_prot_Q99LV7
   prot_pool → prot_Q99LV7  (cytoplasm)
   Genes: Pigx

1676. usage_prot_Q99LX3
   prot_pool → prot_Q99LX3  (cytoplasm)
   Genes: Cyp27a1

1677. usage_prot_Q99ME6
   prot_pool → prot_Q99ME6  (cytoplasm)
   Genes: Atp1b4

1678. usage_prot_Q99ML6
   prot_pool → prot_Q99ML6  (cytoplasm)
   Genes: Slc25a2

1679. usage_prot_Q99MY8
   prot_pool → prot_Q99MY8  (cytoplasm)
   Genes: Ash1l

1680. usage_prot_Q99N16
   prot_pool → prot_Q99N16  (cytoplasm)
   Genes: Cyp4f18

1681. usage_prot_Q99N19
   prot_pool → prot_Q99N19  (cytoplasm)
   Genes: Cyp4f13

1682. usage_prot_Q99N99
   prot_pool → prot_Q99N99  (cytoplasm)
   Genes: Srd5a2

1683. usage_prot_Q99NK7
   prot_pool → prot_Q99NK7  (cytoplasm)
   Genes: Tyr

1684. usage_prot_Q99P65
   prot_pool → prot_Q99P65  (cytoplasm)
   Genes: Slc29a3

1685. usage_prot_Q99PD7
   prot_pool → prot_Q99PD7  (cytoplasm)
   Genes: Slc24a3

1686. usage_prot_Q99PG0
   prot_pool → prot_Q99PG0  (cytoplasm)
   Genes: Aadac

1687. usage_prot_Q99PI4
   prot_pool → prot_Q99PI4  (cytoplasm)
   Genes: Lpin3

1688. usage_prot_Q99PL8
   prot_pool → prot_Q99PL8  (cytoplasm)
   Genes: Slc19a3

1689. usage_prot_Q99PN0
   prot_pool → prot_Q99PN0  (cytoplasm)
   Genes: Slc5a5

1690. usage_prot_Q9CPP1
   prot_pool → prot_Q9CPP1  (cytoplasm)
   Genes: Khk

1691. usage_prot_Q9CPP7
   prot_pool → prot_Q9CPP7  (cytoplasm)
   Genes: Lipf

1692. usage_prot_Q9CPQ8
   prot_pool → prot_Q9CPQ8  (cytoplasm)
   Genes: Atp5mg

1693. usage_prot_Q9CPT3
   prot_pool → prot_Q9CPT3  (cytoplasm)
   Genes: Nanp

1694. usage_prot_Q9CPU2
   prot_pool → prot_Q9CPU2  (cytoplasm)
   Genes: Ndufb2

1695. usage_prot_Q9CPU4
   prot_pool → prot_Q9CPU4  (cytoplasm)
   Genes: Mgst3

1696. usage_prot_Q9CPY7
   prot_pool → prot_Q9CPY7  (cytoplasm)
   Genes: Lap3

1697. usage_prot_Q9CQ43
   prot_pool → prot_Q9CQ43  (cytoplasm)
   Genes: Dut

1698. usage_prot_Q9CQ65
   prot_pool → prot_Q9CQ65  (cytoplasm)
   Genes: Mtap

1699. usage_prot_Q9CQ75
   prot_pool → prot_Q9CQ75  (cytoplasm)
   Genes: Ndufa2

1700. usage_prot_Q9CQB4
   prot_pool → prot_Q9CQB4  (cytoplasm)
   Genes: Uqcrb

1701. usage_prot_Q9CQC2
   prot_pool → prot_Q9CQC2  (cytoplasm)
   Genes: Clps

1702. usage_prot_Q9CQJ1
   prot_pool → prot_Q9CQJ1  (cytoplasm)
   Genes: Higd2a

1703. usage_prot_Q9CQQ7
   prot_pool → prot_Q9CQQ7  (cytoplasm)
   Genes: Atp5pb

1704. usage_prot_Q9CQY9
   prot_pool → prot_Q9CQY9  (cytoplasm)
   Genes: Ndufc1

1705. usage_prot_Q9CQZ5
   prot_pool → prot_Q9CQZ5  (cytoplasm)
   Genes: Ndufa6

1706. usage_prot_Q9CQZ6
   prot_pool → prot_Q9CQZ6  (cytoplasm)
   Genes: Ndufb3

1707. usage_prot_Q9CR61
   prot_pool → prot_Q9CR61  (cytoplasm)
   Genes: Ndufb7

1708. usage_prot_Q9CR68
   prot_pool → prot_Q9CR68  (cytoplasm)
   Genes: Uqcrfs1

1709. usage_prot_Q9CR84
   prot_pool → prot_Q9CR84  (cytoplasm)
   Genes: Atp5mc1

1710. usage_prot_Q9CRA4
   prot_pool → prot_Q9CRA4  (cytoplasm)
   Genes: Msmo1

1711. usage_prot_Q9CRA7
   prot_pool → prot_Q9CRA7  (cytoplasm)
   Genes: Dmac2l

1712. usage_prot_Q9CRF4
   prot_pool → prot_Q9CRF4  (cytoplasm)
   Genes: Oxct1

1713. usage_prot_Q9CS42
   prot_pool → prot_Q9CS42  (cytoplasm)
   Genes: Prps2

1714. usage_prot_Q9CTE2
   prot_pool → prot_Q9CTE2  (cytoplasm)
   Genes: Sucla2

1715. usage_prot_Q9CU60
   prot_pool → prot_Q9CU60  (cytoplasm)
   Genes: Oga

1716. usage_prot_Q9CVN7
   prot_pool → prot_Q9CVN7  (cytoplasm)
   Genes: Slc26a2

1717. usage_prot_Q9CVX4
   prot_pool → prot_Q9CVX4  (cytoplasm)
   Genes: Abcc3

1718. usage_prot_Q9CVZ0
   prot_pool → prot_Q9CVZ0  (cytoplasm)
   Genes: Slc38a4

1719. usage_prot_Q9CWA5
   prot_pool → prot_Q9CWA5  (cytoplasm)
   Genes: Nme3

1720. usage_prot_Q9CX10
   prot_pool → prot_Q9CX10  (cytoplasm)
   Genes: Slc25a27

1721. usage_prot_Q9CX98
   prot_pool → prot_Q9CX98  (cytoplasm)
   Genes: Cyp2u1

1722. usage_prot_Q9CXB2
   prot_pool → prot_Q9CXB2  (cytoplasm)
   Genes: Slc10a6

1723. usage_prot_Q9CXI0
   prot_pool → prot_Q9CXI0  (cytoplasm)
   Genes: Coq5

1724. usage_prot_Q9CXI3
   prot_pool → prot_Q9CXI3  (cytoplasm)
   Genes: Moxd1

1725. usage_prot_Q9CXV1
   prot_pool → prot_Q9CXV1  (cytoplasm)
   Genes: Sdhd

1726. usage_prot_Q9CXY9
   prot_pool → prot_Q9CXY9  (cytoplasm)
   Genes: Pigk

1727. usage_prot_Q9CZN7
   prot_pool → prot_Q9CZN7  (cytoplasm)
   Genes: Shmt2

1728. usage_prot_Q9CZS1
   prot_pool → prot_Q9CZS1  (cytoplasm)
   Genes: Aldh1b1

1729. usage_prot_Q9D051
   prot_pool → prot_Q9D051  (cytoplasm)
   Genes: Pdhb

1730. usage_prot_Q9D1E6
   prot_pool → prot_Q9D1E6  (cytoplasm)
   Genes: Tbcb

1731. usage_prot_Q9D1E8
   prot_pool → prot_Q9D1E8  (cytoplasm)
   Genes: Agpat5

1732. usage_prot_Q9D1Q4
   prot_pool → prot_Q9D1Q4  (cytoplasm)
   Genes: Dpm3

1733. usage_prot_Q9D2H1
   prot_pool → prot_Q9D2H1  (cytoplasm)
   Genes: Cox7b2

1734. usage_prot_Q9D2H2
   prot_pool → prot_Q9D2H2  (cytoplasm)
   Genes: Ak7

1735. usage_prot_Q9D2Y9
   prot_pool → prot_Q9D2Y9  (cytoplasm)
   Genes: Elovl7

1736. usage_prot_Q9D306
   prot_pool → prot_Q9D306  (cytoplasm)
   Genes: Mgat4c

1737. usage_prot_Q9D3B1
   prot_pool → prot_Q9D3B1  (cytoplasm)
   Genes: Hacd2

1738. usage_prot_Q9D4B1
   prot_pool → prot_Q9D4B1  (cytoplasm)
   Genes: Sgms2

1739. usage_prot_Q9D4D4
   prot_pool → prot_Q9D4D4  (cytoplasm)
   Genes: Tktl2

1740. usage_prot_Q9D4F2
   prot_pool → prot_Q9D4F2  (cytoplasm)
   Genes: Plpp6

1741. usage_prot_Q9D4M9
   prot_pool → prot_Q9D4M9  (cytoplasm)
   Genes: Galnt15

1742. usage_prot_Q9D4R2
   prot_pool → prot_Q9D4R2  (cytoplasm)
   Genes: Mgat4d

1743. usage_prot_Q9D4V0
   prot_pool → prot_Q9D4V0  (cytoplasm)
   Genes: Etnk1

1744. usage_prot_Q9D517
   prot_pool → prot_Q9D517  (cytoplasm)
   Genes: Agpat3

1745. usage_prot_Q9D593
   prot_pool → prot_Q9D593  (cytoplasm)
   Genes: Atp6v1e2

1746. usage_prot_Q9D5H4
   prot_pool → prot_Q9D5H4  (cytoplasm)
   Genes: Ftmt

1747. usage_prot_Q9D6E8
   prot_pool → prot_Q9D6E8  (cytoplasm)
   Genes: Tymp

1748. usage_prot_Q9D6J5
   prot_pool → prot_Q9D6J5  (cytoplasm)
   Genes: Ndufb8

1749. usage_prot_Q9D6J6
   prot_pool → prot_Q9D6J6  (cytoplasm)
   Genes: Ndufv2

1750. usage_prot_Q9D6N1
   prot_pool → prot_Q9D6N1  (cytoplasm)
   Genes: Ca13

1751. usage_prot_Q9D6X5
   prot_pool → prot_Q9D6X5  (cytoplasm)
   Genes: Slc52a3

1752. usage_prot_Q9D7X8
   prot_pool → prot_Q9D7X8  (cytoplasm)
   Genes: Ggct

1753. usage_prot_Q9D816
   prot_pool → prot_Q9D816  (cytoplasm)
   Genes: Cyp2c55

1754. usage_prot_Q9D819
   prot_pool → prot_Q9D819  (cytoplasm)
   Genes: Ppa1

1755. usage_prot_Q9D8C9
   prot_pool → prot_Q9D8C9  (cytoplasm)
   Genes: Pnp2

1756. usage_prot_Q9D8F3
   prot_pool → prot_Q9D8F3  (cytoplasm)
   Genes: Slc52a2

1757. usage_prot_Q9D939
   prot_pool → prot_Q9D939  (cytoplasm)
   Genes: Sult1c2

1758. usage_prot_Q9D964
   prot_pool → prot_Q9D964  (cytoplasm)
   Genes: Gatm

1759. usage_prot_Q9D967
   prot_pool → prot_Q9D967  (cytoplasm)
   Genes: Mdp1

1760. usage_prot_Q9DA79
   prot_pool → prot_Q9DA79  (cytoplasm)
   Genes: Dpep3

1761. usage_prot_Q9DAK4
   prot_pool → prot_Q9DAK4  (cytoplasm)
   Genes: Fabp12

1762. usage_prot_Q9DAK9
   prot_pool → prot_Q9DAK9  (cytoplasm)
   Genes: Phpt1

1763. usage_prot_Q9DB41
   prot_pool → prot_Q9DB41  (cytoplasm)
   Genes: Slc25a18

1764. usage_prot_Q9DB77
   prot_pool → prot_Q9DB77  (cytoplasm)
   Genes: Uqcrc2

1765. usage_prot_Q9DBA8
   prot_pool → prot_Q9DBA8  (cytoplasm)
   Genes: Amdhd1

1766. usage_prot_Q9DBL7
   prot_pool → prot_Q9DBL7  (cytoplasm)
   Genes: Coasy

1767. usage_prot_Q9DBT5
   prot_pool → prot_Q9DBT5  (cytoplasm)
   Genes: Ampd2

1768. usage_prot_Q9DC70
   prot_pool → prot_Q9DC70  (cytoplasm)
   Genes: Ndufs7

1769. usage_prot_Q9DCC4
   prot_pool → prot_Q9DCC4  (cytoplasm)
   Genes: Pycr3

1770. usage_prot_Q9DCL9
   prot_pool → prot_Q9DCL9  (cytoplasm)
   Genes: Paics

1771. usage_prot_Q9DCP2
   prot_pool → prot_Q9DCP2  (cytoplasm)
   Genes: Slc38a3

1772. usage_prot_Q9DCT2
   prot_pool → prot_Q9DCT2  (cytoplasm)
   Genes: Ndufs3

1773. usage_prot_Q9DCX2
   prot_pool → prot_Q9DCX2  (cytoplasm)
   Genes: Atp5pd

1774. usage_prot_Q9DCZ1
   prot_pool → prot_Q9DCZ1  (cytoplasm)
   Genes: Gmpr

1775. usage_prot_Q9EP78
   prot_pool → prot_Q9EP78  (cytoplasm)
   Genes: Chst7

1776. usage_prot_Q9EPK3
   prot_pool → prot_Q9EPK3  (cytoplasm)
   Genes: Ndufb9

1777. usage_prot_Q9EPL0
   prot_pool → prot_Q9EPL0  (cytoplasm)
   Genes: Xylt2

1778. usage_prot_Q9EPS3
   prot_pool → prot_Q9EPS3  (cytoplasm)
   Genes: Glce

1779. usage_prot_Q9EQ06
   prot_pool → prot_Q9EQ06  (cytoplasm)
   Genes: Hsd17b11

1780. usage_prot_Q9EQ08
   prot_pool → prot_Q9EQ08  (cytoplasm)
   Genes: Sgsh

1781. usage_prot_Q9EQC0
   prot_pool → prot_Q9EQC0  (cytoplasm)
   Genes: Chst1

1782. usage_prot_Q9EQG9
   prot_pool → prot_Q9EQG9  (cytoplasm)
   Genes: Cert1

1783. usage_prot_Q9EQH7
   prot_pool → prot_Q9EQH7  (cytoplasm)
   Genes: Ndst3

1784. usage_prot_Q9EQW4
   prot_pool → prot_Q9EQW4  (cytoplasm)
   Genes: Cyp3a44

1785. usage_prot_Q9EQW8
   prot_pool → prot_Q9EQW8  (cytoplasm)
   Genes: Ndst4

1786. usage_prot_Q9ER35
   prot_pool → prot_Q9ER35  (cytoplasm)
   Genes: Fn3k

1787. usage_prot_Q9ERK6
   prot_pool → prot_Q9ERK6  (cytoplasm)
   Genes: Phex

1788. usage_prot_Q9ERS2
   prot_pool → prot_Q9ERS2  (cytoplasm)
   Genes: Ndufa13

1789. usage_prot_Q9ES88
   prot_pool → prot_Q9ES88  (cytoplasm)
   Genes: Slc13a2

1790. usage_prot_Q9ESG4
   prot_pool → prot_Q9ESG4  (cytoplasm)
   Genes: Cltrn

1791. usage_prot_Q9ESL0
   prot_pool → prot_Q9ESL0  (cytoplasm)
   Genes: Oxct2b

1792. usage_prot_Q9ESZ5
   prot_pool → prot_Q9ESZ5  (cytoplasm)
   Genes: Acaca

1793. usage_prot_Q9JHE4
   prot_pool → prot_Q9JHE4  (cytoplasm)
   Genes: Gal3st1

1794. usage_prot_Q9JHF7
   prot_pool → prot_Q9JHF7  (cytoplasm)
   Genes: Hpgds

1795. usage_prot_Q9JHI4
   prot_pool → prot_Q9JHI4  (cytoplasm)
   Genes: Slc13a1

1796. usage_prot_Q9JHI5
   prot_pool → prot_Q9JHI5  (cytoplasm)
   Genes: Ivd

1797. usage_prot_Q9JHI9
   prot_pool → prot_Q9JHI9  (cytoplasm)
   Genes: Slc40a1

1798. usage_prot_Q9JHU9
   prot_pool → prot_Q9JHU9  (cytoplasm)
   Genes: Isyna1

1799. usage_prot_Q9JI67
   prot_pool → prot_Q9JI67  (cytoplasm)
   Genes: B3galt5

1800. usage_prot_Q9JJ06
   prot_pool → prot_Q9JJ06  (cytoplasm)
   Genes: C1galt1

1801. usage_prot_Q9JJ90
   prot_pool → prot_Q9JJ90  (cytoplasm)
   Genes: Pdxp

1802. usage_prot_Q9JJA0
   prot_pool → prot_Q9JJA0  (cytoplasm)
   Genes: Gstz1

1803. usage_prot_Q9JJQ0
   prot_pool → prot_Q9JJQ0  (cytoplasm)
   Genes: Pigb

1804. usage_prot_Q9JJS6
   prot_pool → prot_Q9JJS6  (cytoplasm)
   Genes: Bco1

1805. usage_prot_Q9JL27
   prot_pool → prot_Q9JL27  (cytoplasm)
   Genes: Fut2

1806. usage_prot_Q9JL39
   prot_pool → prot_Q9JL39  (cytoplasm)
   Genes: Abcb11

1807. usage_prot_Q9JL42
   prot_pool → prot_Q9JL42  (cytoplasm)
   Genes: Abcc2

1808. usage_prot_Q9JL43
   prot_pool → prot_Q9JL43  (cytoplasm)
   Genes: Abcc5

1809. usage_prot_Q9JM14
   prot_pool → prot_Q9JM14  (cytoplasm)
   Genes: Nt5c

1810. usage_prot_Q9JMA7
   prot_pool → prot_Q9JMA7  (cytoplasm)
   Genes: Cyp3a41b

1811. usage_prot_Q9JMA9
   prot_pool → prot_Q9JMA9  (cytoplasm)
   Genes: Slc6a14

1812. usage_prot_Q9JMK0
   prot_pool → prot_Q9JMK0  (cytoplasm)
   Genes: B4galt5

1813. usage_prot_Q9QUJ7
   prot_pool → prot_Q9QUJ7  (cytoplasm)
   Genes: Acsl4

1814. usage_prot_Q9QUL3
   prot_pool → prot_Q9QUL3  (cytoplasm)
   Genes: Pla2g2e

1815. usage_prot_Q9QUP4
   prot_pool → prot_Q9QUP4  (cytoplasm)
   Genes: Chst5

1816. usage_prot_Q9QWG7
   prot_pool → prot_Q9QWG7  (cytoplasm)
   Genes: Sult1b1

1817. usage_prot_Q9QWR8
   prot_pool → prot_Q9QWR8  (cytoplasm)
   Genes: Naga

1818. usage_prot_Q9QXE6
   prot_pool → prot_Q9QXE6  (cytoplasm)
   Genes: Mlycd

1819. usage_prot_Q9QXN5
   prot_pool → prot_Q9QXN5  (cytoplasm)
   Genes: Miox

1820. usage_prot_Q9QXQ1
   prot_pool → prot_Q9QXQ1  (cytoplasm)
   Genes: Pde7b

1821. usage_prot_Q9QXW9
   prot_pool → prot_Q9QXW9  (cytoplasm)
   Genes: Slc7a8

1822. usage_prot_Q9QXX3
   prot_pool → prot_Q9QXX3  (cytoplasm)
   Genes: Pla2g10

1823. usage_prot_Q9QY65
   prot_pool → prot_Q9QY65  (cytoplasm)
   Genes: Slc12a4

1824. usage_prot_Q9QY93
   prot_pool → prot_Q9QY93  (cytoplasm)
   Genes: Dctpp1

1825. usage_prot_Q9QYK5
   prot_pool → prot_Q9QYK5  (cytoplasm)
   Genes: Hs6st1

1826. usage_prot_Q9QZ39
   prot_pool → prot_Q9QZ39  (cytoplasm)
   Genes: St6galnac1

1827. usage_prot_Q9QZA0
   prot_pool → prot_Q9QZA0  (cytoplasm)
   Genes: Ca5b

1828. usage_prot_Q9QZD8
   prot_pool → prot_Q9QZD8  (cytoplasm)
   Genes: Slc25a10

1829. usage_prot_Q9QZS6
   prot_pool → prot_Q9QZS6  (cytoplasm)
   Genes: Hs3st3b1

1830. usage_prot_Q9QZT4
   prot_pool → prot_Q9QZT4  (cytoplasm)
   Genes: Pla2g2f

1831. usage_prot_Q9QZZ3
   prot_pool → prot_Q9QZZ3  (cytoplasm)
   Genes: Crot

1832. usage_prot_Q9R092
   prot_pool → prot_Q9R092  (cytoplasm)
   Genes: Rdh8

1833. usage_prot_Q9R0M5
   prot_pool → prot_Q9R0M5  (cytoplasm)
   Genes: Tpk1

1834. usage_prot_Q9R0Q7
   prot_pool → prot_Q9R0Q7  (cytoplasm)
   Genes: Ptges3

1835. usage_prot_Q9R0Z4
   prot_pool → prot_Q9R0Z4  (cytoplasm)
   Genes: Ehhadh

1836. usage_prot_Q9R155
   prot_pool → prot_Q9R155  (cytoplasm)
   Genes: Slc26a4

1837. usage_prot_Q9R1C6
   prot_pool → prot_Q9R1C6  (cytoplasm)
   Genes: Dgke

1838. usage_prot_Q9R1R8
   prot_pool → prot_Q9R1R8  (cytoplasm)
   Genes: Rdh11

1839. usage_prot_Q9WU65
   prot_pool → prot_Q9WU65  (cytoplasm)
   Genes: Gk2

1840. usage_prot_Q9WUJ4
   prot_pool → prot_Q9WUJ4  (cytoplasm)
   Genes: Slc9a2

1841. usage_prot_Q9WUJ5
   prot_pool → prot_Q9WUJ5  (cytoplasm)
   Genes: Slc9a3

1842. usage_prot_Q9WUM5
   prot_pool → prot_Q9WUM5  (cytoplasm)
   Genes: Suclg1

1843. usage_prot_Q9WUZ9
   prot_pool → prot_Q9WUZ9  (cytoplasm)
   Genes: Entpd5

1844. usage_prot_Q9WV27
   prot_pool → prot_Q9WV27  (cytoplasm)
   Genes: Atp1a4

1845. usage_prot_Q9WV38
   prot_pool → prot_Q9WV38  (cytoplasm)
   Genes: Slc2a5

1846. usage_prot_Q9WVC8
   prot_pool → prot_Q9WVC8  (cytoplasm)
   Genes: Slc26a3

1847. usage_prot_Q9WVF6
   prot_pool → prot_Q9WVF6  (cytoplasm)
   Genes: Pla2g2d

1848. usage_prot_Q9WVG5
   prot_pool → prot_Q9WVG5  (cytoplasm)
   Genes: Lipg

1849. usage_prot_Q9WVK8
   prot_pool → prot_Q9WVK8  (cytoplasm)
   Genes: Cyp46a1

1850. usage_prot_Q9WVL3
   prot_pool → prot_Q9WVL3  (cytoplasm)
   Genes: Slc12a7

1851. usage_prot_Q9Z0F0
   prot_pool → prot_Q9Z0F0  (cytoplasm)
   Genes: B3galt4

1852. usage_prot_Q9Z0F5
   prot_pool → prot_Q9Z0F5  (cytoplasm)
   Genes: Ch25h

1853. usage_prot_Q9Z0L8
   prot_pool → prot_Q9Z0L8  (cytoplasm)
   Genes: Ggh

1854. usage_prot_Q9Z186
   prot_pool → prot_Q9Z186  (cytoplasm)
   Genes: G6pc2

1855. usage_prot_Q9Z1B3
   prot_pool → prot_Q9Z1B3  (cytoplasm)
   Genes: Plcb1

1856. usage_prot_Q9Z1G4
   prot_pool → prot_Q9Z1G4  (cytoplasm)
   Genes: Atp6v0a1

1857. usage_prot_Q9Z295
   prot_pool → prot_Q9Z295  (cytoplasm)
   Genes: Slc37a4

1858. usage_prot_Q9Z2A7
   prot_pool → prot_Q9Z2A7  (cytoplasm)
   Genes: Dgat1

1859. usage_prot_Q9Z2Z9
   prot_pool → prot_Q9Z2Z9  (cytoplasm)
   Genes: Gfpt2

1860. usage_prot_Q9Z306
   prot_pool → prot_Q9Z306  (cytoplasm)
   Genes: Slc22a4

1861. usage_prot_R4I3X7
   prot_pool → prot_R4I3X7  (cytoplasm)
   Genes: Dgka

1862. usage_prot_S4R255
   prot_pool → prot_S4R255  (cytoplasm)
   Genes: Nos1

1863. usage_prot_S4R2M3
   prot_pool → prot_S4R2M3  (cytoplasm)
   Genes: Dagla

1864. usage_prot_V5TDK8
   prot_pool → prot_V5TDK8  (cytoplasm)
   Genes: Pla2g2a

1865. usage_prot_V9GWV0
   prot_pool → prot_V9GWV0  (cytoplasm)
   Genes: Sult2a6

1866. usage_prot_V9GX56
   prot_pool → prot_V9GX56  (cytoplasm)
   Genes: Pank2

1867. usage_prot_V9GXI2
   prot_pool → prot_V9GXI2  (cytoplasm)
   Genes: Elovl4

1868. usage_prot_V9GXV0
   prot_pool → prot_V9GXV0  (cytoplasm)
   Genes: Idh3b

1869. usage_prot_Z4YJC9
   prot_pool → prot_Z4YJC9  (cytoplasm)
   Genes: Npc1l1

1870. usage_prot_Z4YLB0
   prot_pool → prot_Z4YLB0  (cytoplasm)
   Genes: Abo

1871. 3-hydroxyacyl-[acyl-carrier-protein] dehydratase (n-C10:0)
   (R)-3-Hydroxydecanoyl-[acyl-carrier protein] → Water + Trans-Dec-2-enoyl-[acyl-carrier protein]  (cytoplasm)
   Genes: Fasn

1872. 3-hydroxyacyl-[acyl-carrier-protein] dehydratase (n-C10:0) (reversible)
   Water + Trans-Dec-2-enoyl-[acyl-carrier protein] → (R)-3-Hydroxydecanoyl-[acyl-carrier protein]  (cytoplasm)
   Genes: Fasn

1873. 3-hydroxyacyl-[acyl-carrier-protein] dehydratase (n-C10:0)
   (R)-3-Hydroxydecanoyl-[acyl-carrier protein] → Water + Trans-Dec-2-enoyl-[acyl-carrier protein]  (cytoplasm)
   Genes: Htd2

1874. 3-hydroxyacyl-[acyl-carrier-protein] dehydratase (n-C10:0) (reversible)
   Water + Trans-Dec-2-enoyl-[acyl-carrier protein] → (R)-3-Hydroxydecanoyl-[acyl-carrier protein]  (cytoplasm)
   Genes: Htd2

1875. 3-oxoacyl-[acyl-carrier-protein] reductase (n-C10:0) (reversible)
   (R)-3-Hydroxydecanoyl-[acyl-carrier protein] + Nicotinamide Adenine Dinucleotide Phosphate → 3-Oxodecanoyl-[acyl-carrier protein] + Proton + Nicotinamide Adenine Dinucleotide Phosphate - Reduced  (cytoplasm)
   Genes: Fasn

1876. 3-oxoacyl-[acyl-carrier-protein] reductase (n-C10:0)
   3-Oxodecanoyl-[acyl-carrier protein] + Proton + Nicotinamide Adenine Dinucleotide Phosphate - Reduced → (R)-3-Hydroxydecanoyl-[acyl-carrier protein] + Nicotinamide Adenine Dinucleotide Phosphate  (cytoplasm)
   Genes: Fasn

1877. 3-oxoacyl-[acyl-carrier-protein] reductase (n-C10:0) (reversible)
   (R)-3-Hydroxydecanoyl-[acyl-carrier protein] + Nicotinamide Adenine Dinucleotide Phosphate → 3-Oxodecanoyl-[acyl-carrier protein] + Proton + Nicotinamide Adenine Dinucleotide Phosphate - Reduced  (cytoplasm)
   Genes: Cbr4 and Hsd17b8

1878. 3-oxoacyl-[acyl-carrier-protein] reductase (n-C10:0)
   3-Oxodecanoyl-[acyl-carrier protein] + Proton + Nicotinamide Adenine Dinucleotide Phosphate - Reduced → (R)-3-Hydroxydecanoyl-[acyl-carrier protein] + Nicotinamide Adenine Dinucleotide Phosphate  (cytoplasm)
   Genes: Cbr4 and Hsd17b8

1879. Decanoyl acyl carrier proteinmalonyl CoA C acyltransferase
   Proton + Nicotinamide Adenine Dinucleotide - Reduced + Trans-Dec-2-enoyl-[acyl-carrier protein] → Decanoyl-ACP (n-C10:0ACP) + Nicotinamide Adenine Dinucleotide  (cytoplasm)
   Genes: Fasn

1880. 3-oxoacyl-[acyl-carrier-protein] synthase (n-C12:0)
   Decanoyl-ACP (n-C10:0ACP) + Malonyl-[acyl-carrier protein] → 3-Oxododecanoyl-[acyl-carrier protein] + Acyl carrier protein + Carbon Dioxide  (cytoplasm)
   Genes: Fasn

1881. 3-oxoacyl-[acyl-carrier-protein] reductase (n-C12:0)
   3-Oxododecanoyl-[acyl-carrier protein] + Proton + Nicotinamide Adenine Dinucleotide Phosphate - Reduced → (R)-3-Hydroxydodecanoyl-[acyl-carrier protein] + Nicotinamide Adenine Dinucleotide Phosphate  (cytoplasm)
   Genes: Fasn

1882. 3-hydroxyacyl-[acyl-carrier-protein] dehydratase (n-C12:0)
   (R)-3-Hydroxydodecanoyl-[acyl-carrier protein] → Water + Trans-Dodec-2-enoyl-[acyl-carrier protein]  (cytoplasm)
   Genes: Fasn

1883. 3-hydroxyacyl-[acyl-carrier-protein] dehydratase (n-C12:0) (reversible)
   Water + Trans-Dodec-2-enoyl-[acyl-carrier protein] → (R)-3-Hydroxydodecanoyl-[acyl-carrier protein]  (cytoplasm)
   Genes: Fasn

1884. 3-hydroxyacyl-[acyl-carrier-protein] dehydratase (n-C12:0)
   (R)-3-Hydroxydodecanoyl-[acyl-carrier protein] → Water + Trans-Dodec-2-enoyl-[acyl-carrier protein]  (cytoplasm)
   Genes: Htd2

1885. 3-hydroxyacyl-[acyl-carrier-protein] dehydratase (n-C12:0) (reversible)
   Water + Trans-Dodec-2-enoyl-[acyl-carrier protein] → (R)-3-Hydroxydodecanoyl-[acyl-carrier protein]  (cytoplasm)
   Genes: Htd2

1886. 3-oxoacyl-[acyl-carrier-protein] reductase (n-C12:0) (reversible)
   (R)-3-Hydroxydodecanoyl-[acyl-carrier protein] + Nicotinamide Adenine Dinucleotide Phosphate → 3-Oxododecanoyl-[acyl-carrier protein] + Proton + Nicotinamide Adenine Dinucleotide Phosphate - Reduced  (cytoplasm)
   Genes: Fasn

1887. 3-oxoacyl-[acyl-carrier-protein] reductase (n-C12:0)
   3-Oxododecanoyl-[acyl-carrier protein] + Proton + Nicotinamide Adenine Dinucleotide Phosphate - Reduced → (R)-3-Hydroxydodecanoyl-[acyl-carrier protein] + Nicotinamide Adenine Dinucleotide Phosphate  (cytoplasm)
   Genes: Cbr4 and Hsd17b8

1888. 3-oxoacyl-[acyl-carrier-protein] reductase (n-C12:0) (reversible)
   (R)-3-Hydroxydodecanoyl-[acyl-carrier protein] + Nicotinamide Adenine Dinucleotide Phosphate → 3-Oxododecanoyl-[acyl-carrier protein] + Proton + Nicotinamide Adenine Dinucleotide Phosphate - Reduced  (cytoplasm)
   Genes: Cbr4 and Hsd17b8

1889. Enoyl-[acyl-carrier-protein] reductase (NADPH) (n-C12:0)
   Proton + Nicotinamide Adenine Dinucleotide Phosphate - Reduced + Trans-Dodec-2-enoyl-[acyl-carrier protein] → Dodecanoyl-ACP (n-C12:0ACP) + Nicotinamide Adenine Dinucleotide Phosphate  (cytoplasm)
   Genes: Fasn

1890. 3-oxoacyl-[acyl-carrier-protein] synthase (n-C14:0)
   Dodecanoyl-ACP (n-C12:0ACP) + Malonyl-[acyl-carrier protein] → 3-Oxotetradecanoyl-[acyl-carrier protein] + Acyl carrier protein + Carbon Dioxide  (cytoplasm)
   Genes: Fasn

1891. 3-oxoacyl-[acyl-carrier-protein] reductase (n-C14:0)
   3-Oxotetradecanoyl-[acyl-carrier protein] + Proton + Nicotinamide Adenine Dinucleotide Phosphate - Reduced → (R)-3-Hydroxytetradecanoyl-[acyl-carrier protein] + Nicotinamide Adenine Dinucleotide Phosphate  (cytoplasm)
   Genes: Fasn

1892. 3-hydroxyacyl-[acyl-carrier-protein] dehydratase (n-C14:0)
   (R)-3-Hydroxytetradecanoyl-[acyl-carrier protein] → Water + Trans-Tetradec-2-enoyl-[acyl-carrier protein]  (cytoplasm)
   Genes: Fasn

1893. 3-hydroxyacyl-[acyl-carrier-protein] dehydratase (n-C14:0) (reversible)
   Water + Trans-Tetradec-2-enoyl-[acyl-carrier protein] → (R)-3-Hydroxytetradecanoyl-[acyl-carrier protein]  (cytoplasm)
   Genes: Fasn

1894. 3-hydroxyacyl-[acyl-carrier-protein] dehydratase (n-C14:0)
   (R)-3-Hydroxytetradecanoyl-[acyl-carrier protein] → Water + Trans-Tetradec-2-enoyl-[acyl-carrier protein]  (cytoplasm)
   Genes: Htd2

1895. 3-hydroxyacyl-[acyl-carrier-protein] dehydratase (n-C14:0) (reversible)
   Water + Trans-Tetradec-2-enoyl-[acyl-carrier protein] → (R)-3-Hydroxytetradecanoyl-[acyl-carrier protein]  (cytoplasm)
   Genes: Htd2

1896. 3-oxoacyl-[acyl-carrier-protein] reductase (n-C14:0) (reversible)
   (R)-3-Hydroxytetradecanoyl-[acyl-carrier protein] + Nicotinamide Adenine Dinucleotide Phosphate → 3-Oxotetradecanoyl-[acyl-carrier protein] + Proton + Nicotinamide Adenine Dinucleotide Phosphate - Reduced  (cytoplasm)
   Genes: Fasn

1897. 3-oxoacyl-[acyl-carrier-protein] reductase (n-C14:0)
   3-Oxotetradecanoyl-[acyl-carrier protein] + Proton + Nicotinamide Adenine Dinucleotide Phosphate - Reduced → (R)-3-Hydroxytetradecanoyl-[acyl-carrier protein] + Nicotinamide Adenine Dinucleotide Phosphate  (cytoplasm)
   Genes: Cbr4 and Hsd17b8

1898. 3-oxoacyl-[acyl-carrier-protein] reductase (n-C14:0) (reversible)
   (R)-3-Hydroxytetradecanoyl-[acyl-carrier protein] + Nicotinamide Adenine Dinucleotide Phosphate → 3-Oxotetradecanoyl-[acyl-carrier protein] + Proton + Nicotinamide Adenine Dinucleotide Phosphate - Reduced  (cytoplasm)
   Genes: Cbr4 and Hsd17b8

1899. Tetradecanoyl-[acp] synthesis
   Proton + Nicotinamide Adenine Dinucleotide - Reduced + Trans-Tetradec-2-enoyl-[acyl-carrier protein] → Myristoyl-ACP (n-C14:0ACP) + Nicotinamide Adenine Dinucleotide  (cytoplasm)
   Genes: Fasn